Carbon fixation in photosynthetic organisms - Acinetobacter baumannii BJAB0715
KEGG pathway abab00710
Organism: Acinetobacter baumannii BJAB0715 (Prokaryotes > Bacteria > other Gammaproteobacteria > Acinetobacter)
The steps and any description are KEGG's general ones. This genome's genes are matched to them by orthology.
Class: Metabolism > Energy metabolism

CAM (Crassulacean acid metabolism), dark (module M00168, complete in this genome):
Step 1: Phosphoenolpyruvate + CO2 => Oxaloacetate. Orthophosphate + Oxaloacetate <=> H2O + Phosphoenolpyruvate + CO2 (R00345, EC 4.1.1.31). Catalysed by phosphoenolpyruvate carboxylase: BJAB0715_03836.
Step 2: Oxaloacetate => (S)-Malate. (S)-Malate + NAD+ <=> Oxaloacetate + NADH + H+ (R00342, EC 1.1.1.37). Catalysed by malate dehydrogenase: BJAB0715_03375.

Reductive pentose phosphate cycle (Calvin cycle) (module M00165, partly present):
Step 1: CO2 + D-Ribulose 1,5-bisphosphate => 3-Phospho-D-glycerate. Reaction R00024. No gene is listed for this step.
Step 2: 3-Phospho-D-glycerate => 3-Phospho-D-glyceroyl phosphate. ATP + 3-Phospho-D-glycerate <=> ADP + 3-Phospho-D-glyceroyl phosphate (R01512, EC 2.7.2.3). Catalysed by phosphoglycerate kinase: BJAB0715_01774.
Step 3: 3-Phospho-D-glyceroyl phosphate => D-Glyceraldehyde 3-phosphate. D-Glyceraldehyde 3-phosphate + Orthophosphate + NAD+ <=> 3-Phospho-D-glyceroyl phosphate + NADH + H+ (R01061, EC 1.2.1.12). Catalysed by glyceraldehyde 3-phosphate dehydrogenase (phosphorylating): BJAB0715_01336, BJAB0715_02906.
Step 4: D-Glyceraldehyde 3-phosphate <=> Glycerone phosphate (R01015, EC 5.3.1.1). Catalysed by triosephosphate isomerase (TIM): BJAB0715_00371.
Step 5: D-Glyceraldehyde 3-phosphate + Glycerone phosphate => D-Fructose 1,6-bisphosphate. D-Fructose 1,6-bisphosphate <=> Glycerone phosphate + D-Glyceraldehyde 3-phosphate (R01068, EC 4.1.2.13). Catalysed by fructose-bisphosphate aldolase, class II: BJAB0715_01776.
Step 6: D-Fructose 1,6-bisphosphate => D-Fructose 6-phosphate. D-Fructose 1,6-bisphosphate + H2O <=> D-Fructose 6-phosphate + Orthophosphate (R00762, EC 3.1.3.11). Catalysed by fructose-1,6-bisphosphatase I: BJAB0715_02968.
Step 7: D-Fructose 6-phosphate + D-Glyceraldehyde 3-phosphate <=> D-Erythrose 4-phosphate + D-Xylulose 5-phosphate (R01067, EC 2.2.1.1). Catalysed by transketolase: BJAB0715_01750.
Step 8: D-Erythrose 4-phosphate + Glycerone phosphate => Sedoheptulose 1,7-bisphosphate. Sedoheptulose 1,7-bisphosphate <=> Glycerone phosphate + D-Erythrose 4-phosphate (R01829, EC 4.1.2.13). Catalysed by fructose-bisphosphate aldolase, class II: BJAB0715_01776.
Step 9: From the product of step 7: D-Erythrose 4-phosphate + D-Fructose 6-phosphate => Sedoheptulose 7-phosphate + D-Glyceraldehyde 3-phosphate. Sedoheptulose 7-phosphate + D-Glyceraldehyde 3-phosphate <=> D-Erythrose 4-phosphate + D-Fructose 6-phosphate (R08575, EC 2.2.1.2). Catalysed by transaldolase: BJAB0715_02316.
Step 10: From the product of step 8: Sedoheptulose 1,7-bisphosphate => Sedoheptulose 7-phosphate. Reaction R01845. No gene is listed for this step.
Step 11: Sedoheptulose 7-phosphate + D-Glyceraldehyde 3-phosphate <=> D-Ribose 5-phosphate + D-Xylulose 5-phosphate (R01641, EC 2.2.1.1). Catalysed by transketolase: BJAB0715_01750.
Step 12: D-Ribose 5-phosphate <=> D-Ribulose 5-phosphate (R01056, EC 5.3.1.6). Catalysed by ribose 5-phosphate isomerase A: BJAB0715_02175.
Step 13: From the product of step 11: D-Xylulose 5-phosphate => D-Ribulose 5-phosphate. D-Ribulose 5-phosphate <=> D-Xylulose 5-phosphate (R01529, EC 5.1.3.1). Catalysed by ribulose-phosphate 3-epimerase: BJAB0715_00694.
Step 14: D-Ribulose 5-phosphate => D-Ribulose 1,5-bisphosphate. Reaction R01523. No gene is listed for this step.

Further reactions:
  (S)-Malate <=> Pyruvate + CO2. (S)-Malate + NADP+ <=> Pyruvate + CO2 + NADPH + H+ (R00216, EC 1.1.1.40). Catalysed by malate dehydrogenase (oxaloacetate-decarboxylating)(NADP+): BJAB0715_02746.

Modules complete in this genome:
  CAM (Crassulacean acid metabolism), dark (M00168)
